One subsystem of 290054.0 (lanl/friendlyNets), a genome-scale metabolic model of Eubacterium coprostanoligenes: 7 reactions and 10 genes.
The model file names no subsystems; reactions are grouped by the subsystem or pathway that their identifiers have in BiGG, VMH, KEGG or MetaCyc, so a group may be only a fragment of its pathway.

reaction | equation | compartment | EC | gene rule | PMID
oxaloacetate carboxy-lyase (pyruvate-forming) | Oxaloacetate + H+ → CO2 + Pyruvate | cytosol | 1.1.1.38, 1.1.1.40, 4.1.1.112 | MCI6254902.1 or MCI6253441.1 or MCI6254581.1 or MCI6254582.1 | -
ATP:pyruvate,phosphate phosphotransferase | ATP + Phosphate + Pyruvate → PPi + AMP + Phosphoenolpyruvate + 2 H+ | cytosol | 2.7.9.1 | MCI6254020.1 | -
Acetyl phosphate phosphohydrolase | H2O + Acetylphosphate → Phosphate + Acetate + H+ | cytosol | 3.6.1.7 | MCI6254526.1 | -
(S)-Malate:NADP+ oxidoreductase(oxaloacetate-decarboxylating) | NADP + L-Malate → NADPH + CO2 + Pyruvate | cytosol | 1.1.1.40 | MCI6254698.1 | -
(R)-S-Lactoylglutathione hydrolase | (R)-S-Lactoylglutathione + H2O → GSH + D-Lactate + H+ | cytosol | 3.1.2.6 | MCI6254865.1 | -
(R)-S-Lactoylglutathione methylglyoxal-lyase (isomerizing) | (R)-S-Lactoylglutathione ⇌ GSH + 2-Oxopropanal | cytosol | 4.4.1.5 | MCI6254638.1 | -
Acetyl-CoA:formate C-acetyltransferase | Acetyl-CoA + Formate → CoA + Pyruvate | cytosol | 2.3.1.54 | MCI6254269.1 | -

Subsystem: Pyruvate metabolism